Path2Models BMID000000142465: Pyrimidine metabolism
Organism: Nocardiopsis alba (strain ATCC BAA-2165 / BE74)
50 reactions and 52 genes.
The model assigns no subsystems; reactions are grouped by the KEGG pathway of their KEGG reaction, so a group may be only a fragment of its pathway. Arrows are two-way because the pipeline did not curate directions.

- UDP + ADP <=> ATP + UMP(2-) in the intracellular. ATP:UMP phosphotransferase (EC 2.7.4.14, 2.7.4.22, 2.7.4.25, 2.7.4.4), encoded by B005_3104 or B005_3905.
- uracil + 5-phosphoribosyl diphosphate <=> diphosphate(3-) + UMP(2-) in the intracellular. UMP:diphosphate phospho-alpha-D-ribosyltransferase (EC 2.4.2.9), encoded by B005_0065 or B005_2010.
- orotate + 5-phosphoribosyl diphosphate <=> diphosphate(3-) + orotidine 5'-phosphate(3-) in the intracellular. Orotidine-5'-phosphate:diphosphate phospho-alpha-D-ribosyl-transferase (EC 2.4.2.10), encoded by B005_2231.
- H(+) + orotidine 5'-phosphate(3-) <=> CO(2) + UMP(2-) in the intracellular. orotidine-5'-phosphate carboxy-lyase (UMP-forming) (EC 4.1.1.23), encoded by B005_0057.
- H2O + UMP(2-) <=> uridine + phosphate in the intracellular. Uridine 5'-monophosphate phosphohydrolase (EC 3.1.3.1, 3.1.3.2, 3.1.3.25, 3.1.3.31, 3.1.3.5, 3.1.4.16), encoded by B005_1021.
- H(+) + H2O + cytidine <=> NH4(+) + uridine in the intracellular. Cytidine aminohydrolase (EC 3.5.4.5), encoded by B005_0189.
- H(+) + H2O + CTP(3-) <=> UTP (3-) + NH4(+) in the intracellular. CTP aminohydrolase (EC 3.5.4.13), encoded by B005_2300.
- 2 H(+) + CTP(3-) + ADP + phosphate <=> UTP (3-) + NH4(+) + ATP in the intracellular. UTP:ammonia ligase (ADP-forming) (EC 6.3.4.2), encoded by B005_3895.
- H(+) + H2O + dCTP(3-) <=> NH4(+) + dUTP(3-) in the intracellular. dCTP aminohydrolase (EC 3.5.4.13, 3.5.4.14), encoded by B005_2300.
- H2O + dUTP(3-) <=> H(+) + diphosphate(3-) + dUMP in the intracellular. dUTP nucleotidohydrolase (EC 3.6.1.19, 3.6.1.23), encoded by B005_5425 or B005_2855 or B005_3254.
- H(+) + (6R)-5,10-methylenetetrahydrofolate + dUMP + NADPH <=> dTMP + NADP(+) + (6S)-5,6,7,8-tetrahydrofolate in the intracellular. 5,10-methylenetetrahydrofolate,NADPH:dUMP C-methyltransferase (EC 2.1.1.148), encoded by B005_4072.
- dTDP + ADP <=> dTMP + ATP in the intracellular. ATP:dTMP phosphotransferase (EC 2.7.4.12, 2.7.4.9), encoded by B005_0569 or B005_2535.
- H2O + dTMP <=> thymidine + phosphate in the intracellular. Thymidylate 5'-phosphohydrolase (EC 3.1.3.35, 3.1.3.5), encoded by B005_1021.
- H(+) + dTMP + ADP <=> ATP + thymidine in the intracellular. ATP:thymidine 5'-phosphotransferase (EC 2.7.1.21), encoded by B005_2955.
- thymidine + phosphate <=> thymine + 2-deoxy-alpha-D-ribose 1-phosphate(2-) in the intracellular. thymidine:phosphate deoxy-alpha-D-ribosyltransferase (EC 2.4.2.2, 2.4.2.4), encoded by B005_0188.
- 2'-deoxyuridine + phosphate <=> uracil + 2-deoxy-alpha-D-ribose 1-phosphate(2-) in the intracellular. deoxyuridine:orthophosphate 2-deoxy-D-ribosyltransferase (EC 2.4.2.1, 2.4.2.2, 2.4.2.23, 2.4.2.4), encoded by B005_0202 or B005_0188.
- H2O + pseudouridine 5'-phosphate(2-) <=> uracil + D-ribose 5-phosphate in the intracellular. uracil hydro-lyase (adding D-ribose 5-phosphate;pseudouridine-5'-phosphate-forming) (EC 3.2.-.-, 4.2.1.70), encoded by B005_4295.
- H(+) + thioredoxin disulfide + NADPH <=> thioredoxin + NADP(+) in the intracellular. NADPH:oxidized-thioredoxin oxidoreductase (EC 1.6.4.5, 1.8.1.9), encoded by B005_1977.
- H(+) + 3-oxopropanoate + NADPH <=> NADP(+) + 3-hydroxypropanoate in the intracellular. 3-hydroxypropionate:NADP+ oxidoreductase (EC 1.1.1.-, 1.1.1.298), encoded by B005_1032.
- thioredoxin + UDP <=> thioredoxin disulfide + H2O + dUDP in the intracellular. 2'-Deoxyuridine 5'-diphosphate:oxidized-thioredoxin 2'-oxidoreductase (EC 1.17.4.1), encoded by B005_0411 or B005_1358 or B005_2258 or B005_2259.
- H(+) + ATP + dUDP <=> dUTP(3-) + ADP in the intracellular. ATP:dUDP phosphotransferase (EC 2.7.4.6), encoded by B005_0494.
- dUDP + ADP <=> dUMP + ATP in the intracellular. ATP:dUMP phosphotransferase (EC 2.7.4.14, 2.7.4.22, 2.7.4.25, 2.7.4.4, 2.7.4.9, 2.7.4.-), encoded by B005_0569 or B005_2535.
- H(+) + dUMP + ADP <=> ATP + 2'-deoxyuridine in the intracellular. ATP:deoxyuridine 5'-phosphotransferase (EC 2.7.1.21, 2.7.1.76), encoded by B005_2955.
- H(+) + H2O + 2'-deoxycytidine <=> NH4(+) + 2'-deoxyuridine in the intracellular. Deoxycytidine aminohydrolase (EC 3.5.4.14, 3.5.4.5), encoded by B005_0189.
- thioredoxin + CDP <=> thioredoxin disulfide + H2O + dCDP in the intracellular. 2'-Deoxycytidine diphosphate:oxidized-thioredoxin 2'-oxidoreductase (EC 1.17.4.1), encoded by B005_0411 or B005_1358 or B005_2258 or B005_2259.
- H(+) + ATP + dCDP <=> dCTP(3-) + ADP in the intracellular. ATP:dCDP phosphotransferase (EC 2.7.4.6), encoded by B005_0494.
- diphosphate(3-) + DNA <=> dCTP(3-) + DNA in the intracellular. Deoxycytidine triphosphate:DNA deoxynucleotidyltransferase (DNA-directed) (EC 2.7.7.7), encoded by B005_0103 or B005_1882 or B005_1965 or B005_2022 or B005_3186 or B005_3311 or B005_3486 or B005_3590 or B005_3824 or B005_3885 or B005_4685.
- diphosphate(3-) + DNA <=> dTTP(3-) + DNA in the intracellular. deoxythymidine triphosphate:DNA deoxynucleotidyltransferase (DNA-directed) (EC 2.7.7.7), encoded by B005_0103 or B005_1882 or B005_1965 or B005_2022 or B005_3186 or B005_3311 or B005_3486 or B005_3590 or B005_3824 or B005_3885 or B005_4685.
- H(+) + dTDP + ATP <=> dTTP(3-) + ADP in the intracellular. ATP:dTDP phosphotransferase (EC 2.7.4.6), encoded by B005_0494.
- dCDP + ADP <=> dCMP(2-) + ATP in the intracellular. ATP:dCMP phosphotransferase (EC 2.7.4.14, 2.7.4.25, 2.7.4.-), encoded by B005_3905.
- H2O + dCMP(2-) <=> 2'-deoxycytidine + phosphate in the intracellular. 2'-Deoxycytidine 5'-monophosphate phosphohydrolase (EC 3.1.3.-, 3.1.3.5), encoded by B005_1021.
- H2O + dCDP <=> H(+) + dCMP(2-) + phosphate in the intracellular. dCDP nucleotidohydrolase (EC 3.6.1.12, 3.6.1.15, 3.6.1.19, 3.6.1.6, 3.6.1.9), encoded by B005_3905.
- diphosphate(3-) + A 3'-phosphopolynucleotide <=> UTP (3-) + A 3'-phosphopolynucleotide in the intracellular. UTP:RNA uridylyltransferase (EC 2.7.7.48, 2.7.7.52, 2.7.7.6), encoded by B005_0054 or B005_2685 or B005_2686 or B005_2733.
- UDP + A 3'-phosphopolynucleotide <=> A 3'-phosphopolynucleotide + phosphate in the intracellular. polyribonucleotide:phosphate uridylyltransferase (EC 2.7.7.8), encoded by B005_0717.
- A 3'-phosphopolynucleotide + CTP(3-) <=> diphosphate(3-) + A 3'-phosphopolynucleotide in the intracellular. CTP:RNA cytidylyltransferase (DNA-directed) (EC 2.7.7.48, 2.7.7.6), encoded by B005_0054 or B005_2685 or B005_2686 or B005_2733.
- CDP + A 3'-phosphopolynucleotide <=> A 3'-phosphopolynucleotide + phosphate in the intracellular. polyribonucleotide:phosphate cytidylyltransferase (EC 2.7.7.8), encoded by B005_0717.
- H(+) + diphosphate(3-) + UMP(2-) <=> UTP (3-) + H2O in the intracellular. Uridine triphosphate pyrophosphohydrolase (EC 3.1.3.31, 3.1.4.1, 3.6.1.19, 3.6.1.23, 3.6.1.8, 3.6.1.9), encoded by B005_2855 or B005_3254.
- H(+) + UDP + ATP <=> UTP (3-) + ADP in the intracellular. ATP:UDP phosphotransferase (EC 2.7.4.6), encoded by B005_0494.
- 2 H(+) + CTP(3-) + ADP + L-glutamate + phosphate <=> UTP (3-) + H2O + ATP + L-glutamine zwitterion in the intracellular. UTP:L-glutamine amido-ligase (ADP-forming) (EC 6.3.4.2), encoded by B005_3895.
- H2O + 2 ATP + L-glutamine zwitterion + bicarbonate <=> 2 H(+) + carbamoyl phosphate(2-) + 2 ADP + L-glutamate + phosphate in the intracellular. hydrogen-carbonate:L-glutamine amido-ligase (ADP-forming, carbamate-phosphorylating) (EC 6.3.5.5), encoded by B005_0061 or B005_0062 or B005_0368.
- H(+) + N-carbamoyl-L-aspartate(2-) + phosphate <=> carbamoyl phosphate(2-) + L-aspartate(1-) in the intracellular. carbamoyl-phosphate:L-aspartate carbamoyltransferase (EC 2.1.3.2), encoded by B005_0064.
- orotate + succinate(2-) <=> (S)-dihydroorotate + fumarate(2-) in the intracellular. (S)-dihydroorotate:fumarate oxidoreductase (EC 1.3.98.1), encoded by B005_0059 or B005_3712.
- H2O + (S)-dihydroorotate <=> H(+) + N-carbamoyl-L-aspartate(2-) in the intracellular. (S)-dihydroorotate amidohydrolase (EC 3.5.2.3), encoded by B005_0063 or B005_5104.
- orotate + a quinol <=> a quinone + (S)-dihydroorotate in the intracellular. (S)-dihydroorotate:quinone oxidoreductase (EC 1.3.5.2), encoded by B005_0059 or B005_3712.
- H(+) + NADH(2-) + orotate <=> (S)-dihydroorotate + NAD(+) in the intracellular. (S)-dihydroorotate:NAD+ oxidoreductase (EC 1.3.1.14, 1.3.3.2, 1.3.99.11), encoded by B005_0059 or B005_3712.
- H2O + 5,6-dihydrouracil <=> H(+) + N-carbamoyl-beta-alaninate in the intracellular. 5,6-Dihydrouracil amidohydrolase (EC 3.5.2.2), encoded by B005_2766.
- H(+) + CDP + ATP <=> CTP(3-) + ADP in the intracellular. ATP:CDP phosphotransferase (EC 2.7.4.3, 2.7.4.6), encoded by B005_0494.
- CDP + ADP <=> ATP + CMP in the intracellular. ATP:CMP phosphotransferase (EC 2.7.4.14, 2.7.4.25, 2.7.4.3), encoded by B005_3905.
- H2O + CMP <=> cytidine + phosphate in the intracellular. Cytidine-5'-monophosphate phosphohydrolase (EC 3.1.3.1, 3.1.3.2, 3.1.3.5), encoded by B005_1021.
- H2O + 5,6-dihydrothymine <=> H(+) + 3-ureido-isobutyrate in the intracellular. 5,6-Dihydrothymine amidohydrolase (EC 3.5.2.2), encoded by B005_2766.